Reactions with no subsystem in Phocaeicola plebeius DSM 17135 (part 2 of 2)
Subsystem of . (ModelSEED/MicrobiomeNotebooks), a genome-scale metabolic model of Phocaeicola plebeius DSM 17135. It holds 240 reactions and 238 genes.

- NADH + H+ + 6-methyl-trans-hept-2-enoyl-ACP => NAD + 6-methyl-heptanoyl-ACP in the cytosol. 6-methyl-trans-hept-2-enoyl-ACP:NAD+ oxidoreductase (A-specific) (EC 1.3.1.0), encoded by CDLIDF_08580.
- H+ + dATP + GMP <=> GDP + dADP in the cytosol. guanylate kinase (GMP:dATP), encoded by CDLIDF_02785.
- (R)-3-hydroxy-cis-dodec-5-enoyl-[acyl-carrier protein] <=> H2O + trans-3-cis-5-dodecenoyl-[acyl-carrier protein] in the cytosol. 3-hydroxyacyl-[acyl-carrier-protein] dehydratase (n-C12:1) (EC 4.2.1.61), encoded by CDLIDF_08460.
- H2O + two linked disacharide pentapeptide and tetrapeptide murein units (uncrosslinked, middle of chain) <=> D-Alanine + two linked disacharide tetrapeptide murein units (uncrosslinked, middle of chain) in the cytosol. murein D,D-carboxypeptidase (murein5p4p) (periplasm) (EC 3.4.16.4), encoded by CDLIDF_04810.
- H2O + two disacharide linked murein units, pentapeptide crosslinked tetrapeptide (A2pm->D-ala) (middle of chain) <=> D-Alanine + two disacharide linked murein units, tetrapeptide corsslinked tetrapeptide (A2pm->D-ala) (middle of chain) in the cytosol. murein D,D-carboxypeptidase (murein5px4p) (periplasm) (EC 3.4.16.4), encoded by CDLIDF_04810.
- H2O + two disacharide linked murein units, tetrapeptide corsslinked tetrapeptide (A2pm->D-ala) (middle of chain) <=> two linked disacharide tetrapeptide murein units (uncrosslinked, middle of chain) in the cytosol. murein D,D-endopeptidase (murein4px4p) (periplasm), encoded by CDLIDF_04810.
- 2 H2O + Arabinan => 3 L-Arabinose in the cytosol. alpha-N-arabinofuranosidase (EC 3.2.1.55), encoded by CDLIDF_10240 or CDLIDF_11830 or CDLIDF_16880.
- NADPH + H+ + 7-methyl-3-oxo-octanoyl-ACP <=> NADP + 7-methyl-3-hydroxy-octanoyl-ACP in the cytosol. 7-methyl-3-oxo-octanoyl-ACP:NADP+ oxidoreductase (EC 1.1.1.0), encoded by CDLIDF_07415.
- 7-methyl-3-hydroxy-octanoyl-ACP <=> H2O + 7-methyl-trans-oct-2-enoyl-ACP in the cytosol. 7-methyl-3-hydroxy-octanoyl-ACP hydro-lyase (EC 4.2.1.0), encoded by CDLIDF_08460.
- NADH + H+ + 7-methyl-trans-oct-2-enoyl-ACP => NAD + 7-methyl-octanoyl-ACP in the cytosol. 7-methyl-trans-oct-2-enoyl-ACP:NAD+ oxidoreductase (A-specific) (EC 1.3.1.0), encoded by CDLIDF_08580.
- H2O + Ala-Leu => L-Alanine + L-Leucine in the cytosol. aminopeptidase (EC 3.4.13.18), encoded by CDLIDF_05750 or CDLIDF_14530.
- ATP + CoA + fa12 => PPi + AMP + fa12coa in the cytosol. FACOAL170(anteiso) (EC 6.2.1.3), encoded by CDLIDF_06770 or CDLIDF_09510 or CDLIDF_09910 or CDLIDF_09915 or CDLIDF_14190.
- NADPH + H+ + 14-methyl-3-oxo-pentadecanoyl-ACP <=> NADP + 14-methyl-3-hydroxy-pentadecanoyl-ACP in the cytosol. 14-methyl-3-oxo-pentadecanoyl-ACP:NADP+ oxidoreductase (EC 1.1.1.0), encoded by CDLIDF_07415.
- ATP + Phosphate <=> ADP + PPi in the cytosol. polyphosphate kinase (EC 2.7.4.1), encoded by CDLIDF_00140 or CDLIDF_04930.
- NADP + GDP-L-rhamnose <=> NADPH + H+ + GDP-4-oxo-L-rhamnose in the cytosol. dTDP-6-deoxy-L-mannose:NADP+ 4-oxidoreductase (EC 1.1.1.133), encoded by CDLIDF_11090 or CDLIDF_12715 or CDLIDF_13150.
- NADPH + H+ + 6-methyl-3-oxo-octanoyl-ACP <=> NADP + 6-methyl-3-hydroxy-octanoyl-ACP in the cytosol. 6-methyl-3-oxo-octanoyl-ACP:NADP+ oxidoreductase (EC 1.1.1.0), encoded by CDLIDF_07415.
- NADPH + H+ + 12-methyl-3-oxo-tetra-decanoyl-ACP <=> NADP + 12-methyl-3-hydroxy-tetra-decanoyl-ACP in the cytosol. 12-methyl-3-oxo-tetra-decanoyl-ACP:NADP+ oxidoreductase (EC 1.1.1.0), encoded by CDLIDF_07415.
- ATP + 1,2-Diisohexadecanoyl-sn-glycerol => ADP + 1,2-diisohexadecanoyl-sn-glycerol 3-phosphate in the cytosol. isohexadecanoyl-Diacylglycerol kinase (EC 2.7.1.107), encoded by CDLIDF_09590.
- CTP + 1,2-diisohexadecanoyl-sn-glycerol 3-phosphate => PPi + H+ + CDP-1,2-diisohexadecanoylglycerol in the cytosol. isohexadecanoyl-phosphatidate cytidylyltransferase (EC 2.7.7.41), encoded by CDLIDF_01245.
- ATP + 1,2-Diacyl-sn-glycerol dioctadecanoyl => ADP + 1,2-dioctadecanoyl-sn-glycerol 3-phosphate in the cytosol. diacylglycerol kinase (n-C18:0) (EC 2.7.1.107), encoded by CDLIDF_09590.
- CTP + 1,2-dioctadecanoyl-sn-glycerol 3-phosphate => PPi + H+ + CDP-1,2-dioctadecanoylglycerol in the cytosol. CDP-diacylglycerol synthetase (n-C18:0) (EC 2.7.7.41), encoded by CDLIDF_01245.
- NADPH + H+ + 14-methyl-3-oxo-hexa-decanoyl-ACP <=> NADP + 14-methyl-3-hydroxy-hexa-decanoyl-ACP in the cytosol. 14-methyl-3-oxo-hexa-decanoyl-ACP:NADP+ oxidoreductase (EC 1.1.1.0), encoded by CDLIDF_07415.
- 14-methyl-3-hydroxy-hexa-decanoyl-ACP <=> H2O + 14-methyl-trans-hexa-dec-2-enoyl-ACP in the cytosol. 14-methyl-3-hydroxy-hexa-decanoyl-ACP hydro-lyase (EC 4.2.1.0), encoded by CDLIDF_08460.
- NADH + H+ + 14-methyl-trans-hexa-dec-2-enoyl-ACP => NAD + 14-methyl-hexa-decanoyl-ACP in the cytosol. 14-methyl-trans-hexa-dec-2-enoyl-ACP:NAD+ oxidoreductase (A-specific) (EC 1.3.1.0), encoded by CDLIDF_08580.
- H2O + Adenosine 3-5-bisphosphate => Phosphate + AMP in the cytosol. Adenosine 3',5'-bisphosphate 3'-phosphohydrolase (EC 3.1.3.7), encoded by CDLIDF_02510 or CDLIDF_08715.
- ATP + CoA + hexadecenoate => PPi + AMP + Hexadecenoyl-CoA in the cytosol. fatty-acid--CoA ligase (hexadecenoate), peroxisomal, encoded by CDLIDF_06770 or CDLIDF_09510 or CDLIDF_09910 or CDLIDF_09915 or CDLIDF_14190.
- ATP + 1-Deoxy-D-xylulose => ADP + H+ + 1-deoxy-D-xylulose5-phosphate in the cytosol. 1-Deoxy-D-xylulose kinase (EC 2.7.1.-), encoded by CDLIDF_08040.
- NADPH + H+ + 11-methyl-3-oxo-dodecanoyl-ACP <=> NADP + 11-methyl-3-hydroxy-dodecanoyl-ACP in the cytosol. 11-methyl-3-oxo-dodecanoyl-ACP:NADP+ oxidoreductase (EC 1.1.1.0), encoded by CDLIDF_07415.
- 11-methyl-3-hydroxy-dodecanoyl-ACP <=> H2O + 11-methyl-trans-dodec-2-enoyl-ACP in the cytosol. 11-methyl-3-hydroxy-dodecanoyl-ACP hydro-lyase (EC 4.2.1.0), encoded by CDLIDF_08460.
- NADH + H+ + 11-methyl-trans-dodec-2-enoyl-ACP => NAD + 11-methyl-dodecanoyl-ACP in the cytosol. 11-methyl-trans-dodec-2-enoyl-ACP:NAD+ oxidoreductase (A-specific) (EC 1.3.1.0), encoded by CDLIDF_08580.
- NADPH + H+ + 15-methyl-3-oxo-hexa-decanoyl-ACP <=> NADP + 15-methyl-3-hydroxy-hexa-decanoyl-ACP in the cytosol. 15-methyl-3-oxo-hexa-decanoyl-ACP:NADP+ oxidoreductase (EC 1.1.1.0), encoded by CDLIDF_07415.
- 15-methyl-3-hydroxy-hexa-decanoyl-ACP <=> H2O + 15-methyl-trans-hexa-dec-2-enoyl-ACP in the cytosol. 15-methyl-3-hydroxy-hexa-decanoyl-ACP hydro-lyase (EC 4.2.1.0), encoded by CDLIDF_08460.
- NADH + H+ + 15-methyl-trans-hexa-dec-2-enoyl-ACP => NAD + 15-methyl-hexa-decanoyl-ACP in the cytosol. 15-methyl-trans-hexa-dec-2-enoyl-ACP:NAD+ oxidoreductase (A-specific) (EC 1.3.1.0), encoded by CDLIDF_08580.
- H+ + Octadecenoyl-ACP + 1-octadec-11-enoyl-sn-glycerol 3-phosphate => ACP + 1,2-dioctadec-11-enoyl-sn-glycerol 3-phosphate in the cytosol. 1-octadec-7-enoyl-sn-glycerol 3-phosphate O-acyltransferase (n-C18:1) (EC 2.3.1.51), encoded by CDLIDF_17370.
- ATP + 1,2-Diisoheptadecanoyl-sn-glycerol <=> ADP + 1,2-diisoheptadecanoyl-sn-glycerol 3-phosphate in the cytosol. isoheptadecanoyl-Diacylglycerol kinase (EC 2.7.1.107), encoded by CDLIDF_09590.
- CTP + 1,2-diisoheptadecanoyl-sn-glycerol 3-phosphate => PPi + H+ + CDP-1,2-diisoheptadecanoylglycerol in the cytosol. isoheptadecanoyl-phosphatidate cytidylyltransferase (EC 2.7.7.41), encoded by CDLIDF_01245.
- R-3-Hydroxyoctadecanoyl-acyl-carrierprotein- <=> H2O + trans-octadec-2-enoyl-[acyl-carrier protein] in the cytosol. 3-hydroxyacyl-[acyl-carrier-protein] dehydratase (n-C18:0) (EC 4.2.1.61), encoded by CDLIDF_08460.
- NADH + H+ + trans-octadec-2-enoyl-[acyl-carrier protein] <=> NAD + Octadecanoyl-ACP in the cytosol. enoyl-[acyl-carrier-protein] reductase (NADH) (n-C18:0) (EC 1.3.1.9), encoded by CDLIDF_08580.
- 45 UDPglucuronate + 45 UDP-N-acetyl-D-galactosamine <=> 45 UDP + 45 UMP + teichuronic acid (GlcA + GalNac, 45 repeating unit) in the cytosol. teichuronic acid (n=45), unlinked, GalNAc-GlcA repeated, encoded by CDLIDF_14845.
- ALCTT <=> 2-Oxo-3-hydroxyisovalerate in the cytosol. 2-Acetolactate methylmutase (EC 5.4.99.3), encoded by CDLIDF_10730.
- hexadecanoyl-acp + Malonyl-acyl-carrierprotein- => CO2 + ACP + 3-Oxooctodecanoyl-ACP in the cytosol. 3-Oxooctodecanoyl-ACP:malonyl-[acyl-carrier-protein] C-acyltransferase (decarboxylating) (EC 2.3.1.0), encoded by CDLIDF_14000 or CDLIDF_04405.
- NADPH + H+ + 3-Oxooctodecanoyl-ACP <=> NADP + 3-Hydroxyoctodecanoyl-ACP in the cytosol. 3-Hydroxyoctodecanoyl-ACP:NADP+ oxidoreductase (EC 1.1.1.0), encoded by CDLIDF_07415 or CDLIDF_07415 or CDLIDF_11340.
- 3-Hydroxyoctodecanoyl-ACP <=> H2O + trans-Octodec-2-enoyl-ACP in the cytosol. trans-Octodec-2-enoyl-ACP hydro-lyase (EC 4.2.1.0), encoded by CDLIDF_08460.
- NADH + H+ + trans-Octodec-2-enoyl-ACP => NAD + Octodecanoyl-ACP in the cytosol. trans-Octodec-2-enoyl-ACP:NAD+ oxidoreductase (A-specific) (EC 1.3.1.0), encoded by CDLIDF_08580.
- 24 UDP-N-acetylglucosamine + Isopentadecanoyllipoteichoic acid (n=24), linked, unsubstituted <=> 24 UDP + Isopentadecanoyllipoteichoic acid (n=24), linked, N-acetyl-D-glucosamine in the cytosol. isopentadecanoyl-lipoteichoic acid synthesis (n=24), linked, N-acetylglucosamine substituted (EC 2.7.8.-), encoded by CDLIDF_12830.
- ATP + 1,2-Dianteisopentadecanoyl-sn-glycerol <=> ADP + 1,2-dianteisopentadecanoyl-sn-glycerol 3-phosphate in the cytosol. anteisopentadecanoyl-Diacylglycerol kinase (EC 2.7.1.107), encoded by CDLIDF_09590.
- CTP + 1,2-dianteisopentadecanoyl-sn-glycerol 3-phosphate => PPi + H+ + CDP-1,2-dianteisopentadecanoylglycerol in the cytosol. anteisopentadecanoyl-phosphatidate cytidylyltransferase (EC 2.7.7.41), encoded by CDLIDF_01245.
- NADPH + H+ + 9-methyl-3-oxo-decanoyl-ACP <=> NADP + 9-methyl-3-hydroxy-decanoyl-ACP in the cytosol. 9-methyl-3-oxo-decanoyl-ACP:NADP+ oxidoreductase (EC 1.1.1.0), encoded by CDLIDF_07415.
- 0.516638 dATP + 0.516638 dCTP + 0.516638 dGTP + 0.516638 TTP => DNA + 2.06655 PPi in the cytosol. DNA synthesis, encoded by CDLIDF_06630 and CDLIDF_06160 and CDLIDF_14320 and CDLIDF_01345 and CDLIDF_01880 and CDLIDF_07905 and (CDLIDF_01810 or CDLIDF_11525 or CDLIDF_17820 or CDLIDF_18100 or CDLIDF_18260 or CDLIDF_18305) and CDLIDF_00005 and (CDLIDF_00695 or CDLIDF_01390 or CDLIDF_01645 or CDLIDF_01880 or CDLIDF_03960 or CDLIDF_14900) and CDLIDF_13265 and CDLIDF_14630 and CDLIDF_08420 and (CDLIDF_07030 or CDLIDF_14255) and (CDLIDF_04110 or CDLIDF_06325 or CDLIDF_18575) and CDLIDF_06875.
- ATP + CoA + fa1 => PPi + AMP + fa1coa in the cytosol. FACOAL140(ISO) (EC 6.2.1.3), encoded by CDLIDF_06770 or CDLIDF_09510 or CDLIDF_09910 or CDLIDF_09915 or CDLIDF_14190.
- NADH + H+ + 9-methyl-trans-dec-2-enoyl-ACP => NAD + 9-methyl-decanoyl-ACP in the cytosol. 9-methyl-trans-dec-2-enoyl-ACP:NAD+ oxidoreductase (A-specific) (EC 1.3.1.0), encoded by CDLIDF_08580.
- NADH + H+ + 4-methyl-trans-pent-2-enoyl-ACP => NAD + 4-methyl-pentanoyl-ACP in the cytosol. 4-methyl-trans-pent-2-enoyl-ACP:NAD+ oxidoreductase (A-specific) (EC 1.3.1.0), encoded by CDLIDF_08580.
- NADH + H+ + 12-methyl-trans-tridec-2-enoyl-ACP => NAD + 12-methyl-tridecanoyl-ACP in the cytosol. 12-methyl-trans-tridec-2-enoyl-ACP:NAD+ oxidoreductase (A-specific) (EC 1.3.1.0), encoded by CDLIDF_08580.
- H2O + Glycerone-phosphate => Phosphate + Glycerone in the cytosol. Glycerone phosphate phosphohydrolase (alkaline optimum) (EC 3.1.3.1, 3.1.3.2), encoded by CDLIDF_06810 or CDLIDF_16680.
- ATP + CoA + fa11 => PPi + AMP + fa11coa in the cytosol. FACOAL170(ISO) (EC 6.2.1.3), encoded by CDLIDF_06770 or CDLIDF_09510 or CDLIDF_09910 or CDLIDF_09915 or CDLIDF_14190.
- 24 UDP-N-acetylglucosamine + Stearoyllipoteichoic acid (n=24), linked, unsubstituted <=> 24 UDP + Stearoyllipoteichoic acid (n=24), linked, N-acetyl-D-glucosamine in the cytosol. stearoyl-lipoteichoic acid synthesis (n=24), linked, N-acetylglucosamine substituted (EC 2.7.8.-), encoded by CDLIDF_12830.
- ATP + CoA + fa3 => PPi + AMP + fa3coa in the cytosol. FACOAL150(ISO) (EC 6.2.1.3), encoded by CDLIDF_06770 or CDLIDF_09510 or CDLIDF_09910 or CDLIDF_09915 or CDLIDF_14190.
- NAD + Dihydrolipoamide <=> NADH + H+ + Lipoamide in the cytosol. Dihydrolipoamide:NAD+ oxidoreductase (EC 1.8.1.4), encoded by CDLIDF_04815.
- 24 UDP-N-acetylglucosamine + Isohexadecanoyllipoteichoic acid (n=24), linked, unsubstituted <=> 24 UDP + Isohexadecanoyllipoteichoic acid (n=24), linked, N-acetyl-D-glucosamine in the cytosol. isohexadecanoyl-lipoteichoic acid synthesis (n=24), linked, N-acetylglucosamine substituted (EC 2.7.8.-), encoded by CDLIDF_12830.
- H2O + three disacharide linked murein units (tetrapeptide crosslinked tetrapeptide (A2pm->D-ala) & tetrapeptide corsslinked tetrapeptide (A2pm->D-ala)) (middle of chain) <=> three disacharide linked murein units (tetrapeptide crosslinked tetrapeptide (A2pm->D-ala), one uncrosslinked tetrapaptide) (middle of chain) in the cytosol. murein D,D-endopeptidase (murein4px4px4p) (periplasm), encoded by CDLIDF_04810.
- ATP + 1,2-Diacyl-sn-glycerol didodecanoyl => ADP + 1,2-didodecanoyl-sn-glycerol 3-phosphate in the cytosol. diacylglycerol kinase (n-C12:0) (EC 2.7.1.107), encoded by CDLIDF_09590.
- CTP + 1,2-didodecanoyl-sn-glycerol 3-phosphate => PPi + H+ + CDP-1,2-didodecanoylglycerol in the cytosol. CDP-diacylglycerol synthetase (n-C12:0) (EC 2.7.7.41), encoded by CDLIDF_01245.
- NADPH + H+ + 6-methyl-3-oxo-heptanoyl-ACP <=> NADP + 6-methyl-3-hydroxy-heptanoyl-ACP in the cytosol. 6-methyl-3-oxo-heptanoyl-ACP:NADP+ oxidoreductase (EC 1.1.1.0), encoded by CDLIDF_07415.
- NADH + H+ + 8-methyl-trans-non-2-enoyl-ACP => NAD + 8-methyl-nonanoyl-ACP in the cytosol. 8-methyl-trans-non-2-enoyl-ACP:NAD+ oxidoreductase (A-specific) (EC 1.3.1.0), encoded by CDLIDF_08580.
- Undecaprenyl-diphospho-N-acetylmuramoyl--N-acetylglucosamine-L-ala-D-glu-meso-2-6-diaminopimeloyl-D-ala-D-ala + Peptidoglycan polymer (n-1 subunits) <=> Bactoprenyl diphosphate + Peptidoglycan polymer (n subunits) in the cytosol. Peptidoglycan subunit synthesis, encoded by CDLIDF_09145.
- 0.400316 CTP + 0.645033 GTP + 0.432248 UTP + 0.524271 ATP => mRNA + 2.00187 PPi in the cytosol. mRNA synthesis, encoded by CDLIDF_04985 and (CDLIDF_03555 or CDLIDF_03560) and CDLIDF_04410 and CDLIDF_04775 and CDLIDF_03675 and CDLIDF_05780 and CDLIDF_16450 and CDLIDF_02720.
- (R)-3-hydroxy-cis-myristol-7-eoyl-[acyl-carrier protein] <=> H2O + trans-3-cis-7-myristoleoyl-[acyl-carrier protein] in the cytosol. 3-hydroxyacyl-[acyl-carrier-protein] dehydratase (n-C14:1) (EC 4.2.1.61), encoded by CDLIDF_08460.
- NADPH + H+ + 8-methyl-3-oxo-decanoyl-ACP <=> NADP + 8-methyl-3-hydroxy-decanoyl-ACP in the cytosol. 8-methyl-3-oxo-decanoyl-ACP:NADP+ oxidoreductase (EC 1.1.1.0), encoded by CDLIDF_07415.
- NADPH + H+ + 4-methyl-3-oxo-hexanoyl-ACP <=> NADP + 4-methyl-3-hydroxy-hexanoyl-ACP in the cytosol. 4-methyl-3-oxo-hexanoyl-ACP:NADP+ oxidoreductase (EC 1.1.1.0), encoded by CDLIDF_07415.
- 4-methyl-3-hydroxy-hexanoyl-ACP <=> H2O + 4-methyl-trans-hex-2-enoyl-ACP in the cytosol. 4-methyl-3-hydroxy-hexanoyl-ACP hydro-lyase (EC 4.2.1.0), encoded by CDLIDF_08460.
- NADH + H+ + 4-methyl-trans-hex-2-enoyl-ACP => NAD + 4-methyl-hexanoyl-ACP in the cytosol. 4-methyl-trans-hex-2-enoyl-ACP:NAD+ oxidoreductase (A-specific) (EC 1.3.1.0), encoded by CDLIDF_08580.
- 24 UDP-N-acetylglucosamine + Myristoyllipoteichoic acid (n=24), linked, unsubstituted <=> 24 UDP + Myristoyllipoteichoic acid (n=24), linked, N-acetyl-D-glucosamine in the cytosol. myristoyl-lipoteichoic acid synthesis (n=24), linked, N-acetylglucosamine substituted (EC 2.7.8.-), encoded by CDLIDF_12830.
- NADP + Protein dithiol <=> NADPH + H+ + Protein disulfide in the cytosol. protein-dithiol:NADP+ oxidoreductase (EC 1.8.1.8), encoded by CDLIDF_11005.
- H2O + Cystathionine => NH3 + Pyruvate + Homocysteine in the cytosol. Cystathionine L-homocysteine-lyase (deaminating) (EC 4.4.1.8), encoded by CDLIDF_09895 or CDLIDF_13360.
- Pyruvate + UTP => UDP + Phosphoenolpyruvate + H+ in the cytosol. UTP:pyruvate 2-O-phosphotransferase (EC 2.7.1.40), encoded by CDLIDF_03825.
- Pyruvate + CTP => Phosphoenolpyruvate + H+ + CDP in the cytosol. CTP:pyruvate 2-O-phosphotransferase (EC 2.7.1.40), encoded by CDLIDF_03825.
- H2O + NAD + AIR <=> NADH + 2 Formate + 4 H+ + 4-Amino-5-phosphomethyl-2-methylpyrimidine in the cytosol. 4-amino-2-methyl-5-phosphomethylpyrimidine synthetase, encoded by CDLIDF_12090.
- ATP + 1,2-Diisotetradecanoyl-sn-glycerol <=> ADP + 1,2-diisotetradecanoyl-sn-glycerol 3-phosphate in the cytosol. isotetradecanoyl-Diacylglycerol kinase (EC 2.7.1.107), encoded by CDLIDF_09590.
- CTP + 1,2-diisotetradecanoyl-sn-glycerol 3-phosphate => PPi + H+ + CDP-1,2-diisotetradecanoylglycerol in the cytosol. isotetradecanoyl-phosphatidate cytidylyltransferase (EC 2.7.7.41), encoded by CDLIDF_01245.
- NADPH + H+ + 10-methyl-3-oxo-dodecanoyl-ACP <=> NADP + 10-methyl-3-hydroxy-dodecanoyl-ACP in the cytosol. 10-methyl-3-oxo-dodecanoyl-ACP:NADP+ oxidoreductase (EC 1.1.1.0), encoded by CDLIDF_07415.
- 10-methyl-3-hydroxy-dodecanoyl-ACP <=> H2O + 10-methyl-trans-dodec-2-enoyl-ACP in the cytosol. 10-methyl-3-hydroxy-dodecanoyl-ACP hydro-lyase (EC 4.2.1.0), encoded by CDLIDF_08460.
- NADH + H+ + 10-methyl-trans-dodec-2-enoyl-ACP => NAD + 10-methyl-dodecanoyl-ACP in the cytosol. 10-methyl-trans-dodec-2-enoyl-ACP:NAD+ oxidoreductase (A-specific) (EC 1.3.1.0), encoded by CDLIDF_08580.
- NADPH + H+ + 12-methyl-3-oxo-tridecanoyl-ACP <=> NADP + 12-methyl-3-hydroxy-tridecanoyl-ACP in the cytosol. 12-methyl-3-oxo-tridecanoyl-ACP:NADP+ oxidoreductase (EC 1.1.1.0), encoded by CDLIDF_07415.
- 24 UDP-N-acetylglucosamine + Isotetradecanoyllipoteichoic acid (n=24), linked, unsubstituted <=> 24 UDP + Isotetradecanoyllipoteichoic acid (n=24), linked, N-acetyl-D-glucosamine in the cytosol. isotetradecanoyl-lipoteichoic acid synthesis (n=24), linked, N-acetylglucosamine substituted (EC 2.7.8.-), encoded by CDLIDF_12830.
- ATP + PPi + H+ <=> ADP + Triphosphate in the cytosol. polyphosphate kinase (EC 2.7.4.1), encoded by CDLIDF_00140 or CDLIDF_04930.
- AMP + Triphosphate <=> ADP + PPi in the cytosol. adenylate kinase (Inorganic triphosphate), encoded by CDLIDF_02350.
- 2 ATP + Reduced-Flavoproteins + 2 Cbi(II) <=> 3 H+ + 2 Triphosphate + 2 Adenosyl cobinamide + Oxidized-Flavoproteins in the cytosol. [c0] (EC 2.5.1.17), encoded by CDLIDF_06605.
- ATP + CoA + octadecenoate => PPi + AMP + Octadecenoyl-CoA in the cytosol. fatty-acid--CoA ligase (octadecenoate), encoded by CDLIDF_06770 or CDLIDF_09510 or CDLIDF_09910 or CDLIDF_09915 or CDLIDF_14190.
- H2O + TTP => PPi + 2 H+ + dTMP in the cytosol. Nucleoside triphosphate pyrophosphorylase (dttp) (EC 3.6.1.-), encoded by CDLIDF_16530.
- H2O2 + 2 H+ + 2 Cytochrome c2+ <=> 2 H2O + 2 Cytochrome c3+ in the cytosol. Ferrocytochrome-c:hydrogen-peroxide oxidoreductase (EC 1.11.1.5), encoded by CDLIDF_09710.
- ATP + 1,2-Diacyl-sn-glycerol ditetradecanoyl => ADP + 1,2-ditetradecanoyl-sn-glycerol 3-phosphate in the cytosol. diacylglycerol kinase (n-C14:0) (EC 2.7.1.107), encoded by CDLIDF_09590.
- NAD + 4-(Phosphonooxy)-threonine => NADH + CO2 + 3-Amino-2-oxopropyl phosphate in the cytosol. 4-(phosphonooxy)threonine:NAD oxidoreductase (EC 1.1.1.262), encoded by CDLIDF_16115.
- ATP + 1,2-Diacyl-sn-glycerol dihexadec-9-enoyl => ADP + 1,2-dihexadec-9-enoyl-sn-glycerol 3-phosphate in the cytosol. diacylglycerol kinase (n-C16:1) (EC 2.7.1.107), encoded by CDLIDF_09590.
- CTP + 1,2-dihexadec-9-enoyl-sn-glycerol 3-phosphate => PPi + H+ + CDP-1,2-dihexadec-9-enoylglycerol in the cytosol. CDP-diacylglycerol synthetase (n-C16:1) (EC 2.7.7.41), encoded by CDLIDF_01245.
- Isopentenyldiphosphate + trans,trans,cis-Geranylgeranyl diphosphate => PPi + H+ + ditrans,dicis-Pentaprenyl diphosphate in the cytosol. trans,trans,cis-geranylgeranyl-diphosphate:isopentenyl-diphosphategeranylgeranylcistransferase (EC 2.5.1.-, 2.5.1.31), encoded by CDLIDF_04290.
- Isopentenyldiphosphate + ditrans,dicis-Pentaprenyl diphosphate => PPi + H+ + ditrans,tricis-Hexaprenyl diphosphate in the cytosol. ditrans,dicis-pentaprenyl-diphosphate:isopentenyl-diphosphatepentaprenylcistransferase (EC 2.5.1.-, 2.5.1.31), encoded by CDLIDF_04290.
- Isopentenyldiphosphate + ditrans,tricis-Hexaprenyl diphosphate => PPi + H+ + ditrans,tetracis-Heptaprenyl diphosphate in the cytosol. ditrans,tricis-hexaprenyl-diphosphate:isopentenyl-diphosphatehexaprenylcistransferase (EC 2.5.1.-, 2.5.1.31), encoded by CDLIDF_04290.
- Isopentenyldiphosphate + ditrans,tetracis-Heptaprenyl diphosphate => PPi + H+ + ditrans,pentacis-Octaprenyl diphosphate in the cytosol. ditrans,tetracis-heptaprenyl-diphosphate:isopentenyl-diphosphateheptaprenylcistransferase (EC 2.5.1.-, 2.5.1.31), encoded by CDLIDF_04290.
- Isopentenyldiphosphate + ditrans,pentacis-Octaprenyl diphosphate => PPi + H+ + ditrans,hexacis-Nonaprenyl diphosphate in the cytosol. ditrans,pentacis-octaprenyl-diphosphate:isopentenyl-diphosphateoctaprenylcistransferase (EC 2.5.1.-, 2.5.1.31), encoded by CDLIDF_04290.
- Isopentenyldiphosphate + ditrans,hexacis-Nonaprenyl diphosphate => PPi + H+ + all trans Decaprenyl diphosphate in the cytosol. ditrans,hexacis-nonaprenyl-diphosphate:isopentenyl-diphosphatenonaprenylcistransferase (EC 2.5.1.-, 2.5.1.31), encoded by CDLIDF_04290.
- Isopentenyldiphosphate + all trans Decaprenyl diphosphate => PPi + H+ + Bactoprenyl diphosphate in the cytosol. di-trans,poly-cis-decaprenyl-diphosphate:isopentenyl-diphosphate undecaprenylcistransferase (EC 2.5.1.-, 2.5.1.31), encoded by CDLIDF_04290.
- L-Lactate + DsrC-disulfide-form => DsrC-L-Cysteine + Pyruvate in the cytosol. sul00008_c, encoded by CDLIDF_17490 and CDLIDF_17485.
- H2O + 5-Hydroxyisourate => CO2 + H+ + (R)-Allantoin in the cytosol. rxn04132, no gene assigned.
- H2O + ATP + H+ => NH3 + ITP in the cytosol. ATP aminohydrolase (EC 3.5.4.18), no gene assigned.
- H2O + 5-Hydroxyisourate => CO2 + H+ + Allantoin in the cytosol. rxn04133, no gene assigned.
- NH3 + Glyoxalate => H2O + Iminoglycine in the cytosol. RXN-13329, no gene assigned.
- Enterobactin + fe3 <=> Fe-enterochlin in the extracellular. enterobactin Fe(III) binding (spontaneous), no gene assigned.
- NADH + H+ + 2-C-methyl-D-erythritol2-4-cyclodiphosphate => H2O + NAD + 1-Hydroxy-2-methyl-2-butenyl 4-diphosphate in the cytosol. 2C-methyl-D-erythritol 2,4 cyclodiphosphate dehydratase, no gene assigned.
- ATP + H2CO3 + AIR => ADP + Phosphate + H+ + 5'-Phosphoribosyl-4-carboxy-5-aminoimidazole in the cytosol. NCAIR synthetase and NCAIR mutase, no gene assigned.
- D-Lysine + 2-Oxoglutarate => L-Glutamate + 2-Oxo-6-aminocaproate in the cytosol. D-Lysine:2-oxoglutarate aminotransferase (EC 2.6.1.21), no gene assigned.
- NADH + H+ + 2-(sulfomethyl)thiazolidine-4-carboxylic acid => NAD + sulfoethylcysteine in the cytosol. sulfoethylcysteine synthase, no gene assigned.
- H2O + 2 NADP + p-hydroxyphenylpyruvate + 4--1-D-Ribitylamino-5-aminouracil => 7,8-didemethyl-8-hydroxy-5-deazariboflavin + 2 NADPH + NH3 + 2 H+ + Oxalate in the cytosol. 7,8-didemethyl-8-hydroxy-5-deazariboflavin synthetase, no gene assigned.
- Glycerate + Pimeloyl-CoA => 2-oxooctanedioic acid + H2O + Acetyl-CoA in the cytosol. alpha-ketosubmerate:CoA ligase, no gene assigned.
- Acetyl-CoA + Spermidine => CoA + H+ + N8-Acetylspermidine in the cytosol. Spermidine acetyltransferase (N8) (EC 2.3.1.57), encoded by CDLIDF_15020.
- Acetyl-CoA + Carboxybiotin-carboxyl-carrier protein => Malonyl-CoA + Holo-[carboxylase] in the cytosol. Acetyl-CoA:carbon-dioxide ligase (ADP-forming) (EC 6.4.1.2), encoded by CDLIDF_17275 and CDLIDF_17275.
- ATP + H2CO3 + Holo-[carboxylase] => ADP + Phosphate + H+ + Carboxybiotin-carboxyl-carrier protein in the cytosol. biotin-carboxyl-carrier-protein:carbon-dioxide ligase (ADP-forming) (EC 6.3.4.14), encoded by CDLIDF_17280 and CDLIDF_17285.
- Acetyl-CoA + Maltose => CoA + Acetyl-maltose in the cytosol. Acetyl-CoA:maltose O-acetyltransferase (EC 2.3.1.79), encoded by CDLIDF_02590 or CDLIDF_13935.
- H+ + 2-oxooctanedioic acid => CO2 + 7-oxoheptanoic acid in the cytosol. alpha-ketosubmerate decarboxylase, no gene assigned.
- GTP + L-Lactate => GDP + H+ + 2-phospho-L-lactate in the cytosol. 2-phospho-L-lactate synthase, no gene assigned.
- 2-phospho-L-lactate + GTP => lactyl-(2)-diphospho-(5')-guanosine + PPi in the cytosol. LPPG synthetase, no gene assigned.
- NADH + H+ + Menaquinone 8 => NAD + Menaquinol 8 in the cytosol. NADH dehydrogenase (menaquinone-8 & 0 protons) (EC 1.6.5.3), encoded by CDLIDF_09395.
- Fumarate + Menaquinol 8 <=> Succinate + Menaquinone 8 in the cytosol. fumarate reductase (EC 1.3.99.1), encoded by CDLIDF_05255 and CDLIDF_05260.
- Fumarate + 2-Demethylmenaquinol 8 <=> Succinate + 2-Demethylmenaquinone 8 in the cytosol. fumarate reductase (EC 1.3.99.1), encoded by CDLIDF_05255 and CDLIDF_05260.
- NADH + H+ + 2-Demethylmenaquinone 8 => NAD + 2-Demethylmenaquinol 8 in the cytosol. quinone reductase (EC 1.6.5.2, 1.6.5.3), encoded by CDLIDF_09395.
- S-Dihydroorotate + Menaquinone 8 => Orotate + Menaquinol 8 in the cytosol. dihydroorotic acid (menaquinone-8) (EC 1.3.3.1), encoded by CDLIDF_15140 or CDLIDF_14330.